Lactobacillus rhamnosus strain Lrh47 (Tjmoutinho/Lactobacillus): Exchange and demand reactions
Organism: Lacticaseibacillus rhamnosus
106 reactions.

Boundary reactions, extracellular, both ways: H+; L-methionine R-oxide; Pb; Glycine; L-alanylglycine; ala-L-Thr-L; ala-L-glu-L; Salicin; Cd2+; GLUM; D-Fructose; Glycerol-3-phosphate; H2O; Cu2+; D-Mannitol; Cys-Gly; GLCN; NH3; hexanesulfonate; Fe2+; Maltose; Glycerol; Gly-Met; Phosphate; L-Methionine; Choline sulfate; Zn2+; Choline; ala-L-asp-L; Sucrose; Melibiose; ethanesulfonate; Dulcose; Taurine; Gly-Phe; D-Serine; L-Serine; Xylose; D-Methionine; N-Acetyl-D-glucosamine; Butyro-betaine; Gly-Cys; Ursin; LACT; XAN; Gly-Gln; Riboflavin; Amylotriose; Sorbitol; D-Alanine; Mg; D-Mannose; Thyminose; Isethionate; butanesulfonate; L-Lysine; BET; Gly-Tyr; fe3; Na+; Mn2+; Co2+; ARSENOBETAINE; L-Methionine S-oxide; Hg2+; Ala-Leu; L-Cysteate; gly-asp-L; D-Glucose; MOPS; TRHL; D-Ribose; crotonobetaine; Sulfoacetate; gly-pro-L; Maltohexaose; Gly-Leu; O2; gly-glu-L; methanesulfonate; Ala-Gln; Uracil; L-Glutamine; met-L-ala-L; gly-asn-L; K+; Ala-His; Thiamin; CELB; L-Inositol; CO2; Menaquinone 7; Spermidine; Folate; ocdca; Sulfate; L-Arginine; L-Tryptophan; L-Valine; Heme; L-Isoleucine; PAN; Ca2+; Nicotinamide ribonucleotide; Cl-.
Boundary reactions, cytosol, both ways: Biomass.